Tyrosine metabolism in Gardnerella vaginalis
Subsystem of 2702.177 (emmamglass/Gardnerella_Pangenome), a genome-scale metabolic model of Gardnerella vaginalis. It holds 5 reactions and 4 genes.
The model file names no subsystems; reactions are grouped by the subsystem or pathway that their identifiers have in BiGG, VMH, KEGG or MetaCyc, so a group may be only a fragment of its pathway.
Identifiers like aad:TC41_0457 are KEGG genes, often of other species, which seem to stand in for this genome's matching genes.

- 5-Carboxy-2-oxohept-3-enedioate + H+ → 2-Hydroxyhepta-2,4-dienedioate + CO2 in the cytosol. 5-Oxopent-3-ene-1,2,5-tricarboxylate carboxy-lyase (EC 4.1.1.68), encoded by aad:TC41_0457.
- 2-Oxohept-3-enedioate ⇌ 2-Hydroxyhepta-2,4-dienedioate in the cytosol. rxn02885 (EC 5.3.2.M1, 5.3.3.-), encoded by aad:TC41_0457.
- 3,4-Dihydroxymandelaldehyde + NADH + H+ ⇌ 3,4-Dihydroxyphenylethyleneglycol + NAD in the cytosol. 3,4-Dihydroxyphenylglycolaldehyde Reductase (EC 1.1.1.1), encoded by gva:HMPREF0424_0254.
- L-Dopa + O2 → 4-(L-Alanin-3-yl)-2-hydroxy-cis,cis-muconate 6-semialdehyde + H+ in the cytosol. 3,4-Dihydroxy-L-Phenylalanine:Oxygen 4,5-Oxidoreductase (Recyclizing) (EC 1.13.11.-, 1.13.11.29), encoded by mtv:RVBD_0781.
- p-hydroxyphenylpyruvate → 4-Hydroxy-enol-phenylpyruvate in the cytosol. 3-(4-Hydroxyphenyl)pyruvate keto-enol-isomerase (EC 5.3.2.1), encoded by tee:Tel_09965.